One subsystem of Streptococcus_67 (cgj-tang/MAMBO_MCMC_run), a genome-scale metabolic model of an organism or community that the file does not name: 51 reactions and 33 genes.
The model file names no subsystems; reactions are grouped by the subsystem or pathway that their identifiers have in BiGG, VMH, KEGG or MetaCyc, so a group may be only a fragment of its pathway.

reaction | equation | compartment | EC | gene rule | PMID
Ribonucleotide reductase: ATP | ATP + trdrd -> H2O + dATP + trdox | cytosol_0 | 1.17.4.2 | kb|g.2790.peg.324 | -
ATP:nucleoside-diphosphate phosphatransferase | ATP + dADP <-> ADP + dATP | cytosol_0 | 2.7.4.6 | kb|g.2790.peg.215 | -
ATP:GTP 3'-pyrophosphotransferase | ATP + GTP <-> AMP + Guanosine 5'-triphosphate,3'-diphosphate | cytosol_0 | 2.7.6.5 | (kb|g.2790.peg.287) or ((kb|g.2790.peg.374) or (kb|g.2790.peg.442)) | -
Ribonucleotide reductase: ADP | ADP + trdrd -> H2O + dADP + trdox | cytosol_0 | 1.17.4.1 | (kb|g.2790.peg.1411) and (kb|g.2790.peg.193) and (kb|g.2790.peg.1429) | -
ATP:AMP phosphotransferase | ATP + dAMP <-> ADP + dADP | cytosol_0 | 2.7.4.11, 2.7.4.3 | kb|g.2790.peg.299 | -
2'-Deoxyadenosine 5'-monophosphate phosphohydrolase | H2O + dAMP <-> Phosphate + H+ + Deoxyadenosine | cytosol_0 | 3.1.3.5 | kb|g.2790.peg.857 | -
Deoxyadenosine:orthophosphate ribosyltransferase | Phosphate + H+ + Deoxyadenosine <-> Adenine + deoxyribose-1-phosphate | cytosol_0 | 2.4.2.1 | (kb|g.2790.peg.1514) or (kb|g.2790.peg.1740) | -
Adenosine:orthophosphate ribosyltransferase | Phosphate + H+ + Adenosine <-> Adenine + Ribose 1-phosphate | cytosol_0 | 2.4.2.1 | (kb|g.2790.peg.1514) or (kb|g.2790.peg.1740) | -
AMP:pyrophosphate phosphoribosyltransferase | PRPP + Adenine -> PPi + AMP | cytosol_0 | 2.4.2.7, 2.4.2.8 | kb|g.2790.peg.425 | -
Xanthosine:orthophosphate ribosyltransferase | Phosphate + H+ + Xanthosine <-> XAN + Ribose 1-phosphate | cytosol_0 | 2.4.2.-, 2.4.2.1 | (kb|g.2790.peg.1514) or (kb|g.2790.peg.1740) | -
XMP:pyrophosphate phosphoribosyltransferase | PRPP + XAN -> PPi + XMP | cytosol_0 | 2.4.2.22, 2.4.2.8 | (kb|g.2790.peg.403) or (kb|g.2790.peg.1302) | -
Xanthosine-5'-phosphate:L-glutamine amido-ligase (AMP-forming) | H2O + ATP + L-Glutamine + XMP -> PPi + AMP + L-Glutamate + H+ + GMP | cytosol_0 | 6.3.5.2 | kb|g.2790.peg.1686 | -
ATP:(d)GMP phosphotransferase | ATP + GMP <-> ADP + GDP | cytosol_0 | 2.7.4.8 | kb|g.2790.peg.696 | -
NADH:guanosine-5'-phosphate oxidoreductase(deaminating) | NADPH + 2 H+ + GMP -> NADP + NH3 + IMP | cytosol_0 | 1.6.6.8, 1.7.1.7 | kb|g.2790.peg.232 | -
IMP 1,2-hydrolase (decyclizing) | H2O + IMP <-> FAICAR | cytosol_0 | 2.1.2.3, 3.5.4.10 | (kb|g.2790.peg.444) and (kb|g.2790.peg.444) | -
10-Formyltetrahydrofolate:5'-phosphoribosyl-5-amino-4- | 10-Formyltetrahydrofolate + AICAR <-> Tetrahydrofolate + FAICAR | cytosol_0 | 2.1.2.3 | (kb|g.2790.peg.444) and (kb|g.2790.peg.444) | -
10-Formyltetrahydrofolate:5'-phosphoribosylglycinamide | 10-Formyltetrahydrofolate + GAR <-> H+ + Tetrahydrofolate + N-Formyl-GAR | cytosol_0 | 2.1.2.2 | kb|g.2790.peg.986 | -
5'-Phosphoribosylformylglycinamide:L-glutamine amido-ligase | H2O + ATP + L-Glutamine + N-Formyl-GAR -> ADP + Phosphate + L-Glutamate + H+ + 5'-Phosphoribosylformylglycinamidine | cytosol_0 | 6.3.5.3 | unknown gene and (kb|g.2790.peg.754) and (kb|g.2790.peg.754) | -
2-(Formamido)-N1-(5-phosphoribosyl)acetamidine cyclo-ligase | ATP + 5'-Phosphoribosylformylglycinamidine <-> ADP + Phosphate + H+ + AIR | cytosol_0 | 6.3.3.1 | kb|g.2790.peg.641 | -
IMP:NAD+ oxidoreductase | H2O + NAD + IMP <-> NADH + H+ + XMP | cytosol_0 | 1.1.1.205 | kb|g.2790.peg.422 | -
Xanthosine 5'-phosphate phosphohydrolase | H2O + XMP -> Phosphate + H+ + Xanthosine | cytosol_0 | 3.1.3.5 | kb|g.2790.peg.857 | -
IMP:L-aspartate ligase (GDP-forming) | GTP + L-Aspartate + IMP -> Phosphate + GDP + 2 H+ + Adenylosuccinate | cytosol_0 | 6.3.4.4 | kb|g.2790.peg.202 | -
N6-(1,2-Dicarboxyethyl)AMP AMP-lyase | Adenylosuccinate <-> AMP + Fumarate | cytosol_0 | 4.3.2.2 | kb|g.2790.peg.123 | -
1-(5'-Phosphoribosyl)-5-amino-4-(N-succinocarboxamide)-imidazole | SAICAR <-> Fumarate + AICAR | cytosol_0 | 4.3.2.2 | kb|g.2790.peg.123 | -
Inosine 5'-monophosphate phosphohydrolase | H2O + IMP -> Phosphate + H+ + Inosine | cytosol_0 | 3.1.3.5, 3.1.3.99 | kb|g.2790.peg.857 | -
inosine:orthophosphate ribosyltransferase | Phosphate + H+ + Inosine <-> HYXN + Ribose 1-phosphate | cytosol_0 | 2.4.2.1, 2.4.2.15 | (kb|g.2790.peg.1514) or (kb|g.2790.peg.1740) | -
IMP:pyrophosphate phosphoribosyltransferase | PRPP + HYXN -> PPi + IMP | cytosol_0 | 2.4.2.8 | kb|g.2790.peg.403 | -
Deoxyinosine:orthophosphate ribosyltransferase | Phosphate + H+ + Deoxyinosine <-> HYXN + deoxyribose-1-phosphate | cytosol_0 | 2.4.2.1, 2.4.2.4 | (kb|g.2790.peg.1514) or (kb|g.2790.peg.1740) | -
Deoxyguanosine:orthophosphate ribosyltransferase | Phosphate + H+ + Deoxyguanosine <-> Guanine + deoxyribose-1-phosphate | cytosol_0 | 2.4.2.1, 2.4.2.4 | (kb|g.2790.peg.1514) or (kb|g.2790.peg.1740) | -
GMP:pyrophosphate phosphoribosyltransferase | PRPP + Guanine -> PPi + GMP | cytosol_0 | 2.4.2.22, 2.4.2.7, 2.4.2.8 | kb|g.2790.peg.403 | -
Guanosine 5'-monophosphate phosphohydrolase | H2O + GMP -> Phosphate + H+ + Guanosine | cytosol_0 | 3.1.3.5 | kb|g.2790.peg.857 | -
guanosine:orthophosphate ribosyltransferase | Phosphate + H+ + Guanosine <-> Guanine + Ribose 1-phosphate | cytosol_0 | 2.4.2.1, 2.4.2.15 | (kb|g.2790.peg.1514) or (kb|g.2790.peg.1740) | -
1-(5-Phosphoribosyl)-5-amino-4-carboxyimidazole:L-aspartate ligase | ATP + L-Aspartate + 5'-Phosphoribosyl-4-carboxy-5-aminoimidazole -> ADP + Phosphate + 2 H+ + SAICAR | cytosol_0 | 6.3.2.6 | kb|g.2790.peg.7 | -
ADPribose ribophosphohydrolase | H2O + ADPribose -> AMP + ribose-5-phosphate | cytosol_0 | 3.6.1.-, 3.6.1.13, 3.6.1.21 | kb|g.2790.peg.1199 | -
ATP:nucleoside-diphosphate phosphatransferase | ATP + IDP <-> ADP + ITP | cytosol_0 | 2.7.4.6 | kb|g.2790.peg.215 | -
Ribonucleotide reductase: GTP | GTP + trdrd -> H2O + dGTP + trdox | cytosol_0 | 1.17.4.2 | kb|g.2790.peg.324 | -
dGTP triphosphohydrolase | H2O + dGTP <-> H+ + Deoxyguanosine + Triphosphate | cytosol_0 | 3.1.5.1 | kb|g.2790.peg.1334 | -
ATP:nucleoside-diphosphate phosphatransferase | ATP + dGDP <-> ADP + dGTP | cytosol_0 | 2.7.4.6 | kb|g.2790.peg.215 | -
5-Phosphoribosylamine:pyrophosphate phosphoribosyltransferase | H2O + L-Glutamine + PRPP -> PPi + L-Glutamate + 5-Phosphoribosylamine | cytosol_0 | 2.4.2.14 | kb|g.2790.peg.921 | -
5-Phospho-D-ribosylamine:glycine ligase (ADP-forming) | ATP + Glycine + 5-Phosphoribosylamine -> ADP + Phosphate + H+ + GAR | cytosol_0 | 6.3.4.13 | kb|g.2790.peg.719 | -
ATP:AMP phosphotransferase | ATP + AMP <-> 2 ADP | cytosol_0 | 2.7.4.3 | kb|g.2790.peg.299 | -
1-(5-Phospho-D-ribosyl)-5-amino-4-imidazolecarboxylate carboxy-lyase | H+ + 5'-Phosphoribosyl-4-carboxy-5-aminoimidazole -> CO2 + AIR | cytosol_0 | 4.1.1.21 | (kb|g.2790.peg.506) or (kb|g.2790.peg.339) | -
Ribonucleotide reductase: GDP | GDP + trdrd -> H2O + dGDP + trdox | cytosol_0 | 1.17.4.1 | (kb|g.2790.peg.1411) and (kb|g.2790.peg.193) and (kb|g.2790.peg.1429) | -
ATP:(d)GMP phosphotransferase | ATP + dGMP <-> ADP + dGDP | cytosol_0 | 2.7.4.12, 2.7.4.8 | kb|g.2790.peg.696 | -
ATP pyrophosphate-lyase (cyclizing) | ATP -> PPi + cAMP | cytosol_0 | 4.6.1.1 | kb|g.2790.peg.273 | -
2'-Deoxyguanosine 5'-monophosphate phosphohydrolase | H2O + dGMP -> Phosphate + H+ + Deoxyguanosine | cytosol_0 | 3.1.3.5 | kb|g.2790.peg.857 | -
Adenosine 5'-monophosphate phosphohydrolase | H2O + AMP -> Phosphate + H+ + Adenosine | cytosol_0 | 3.1.3.5 | kb|g.2790.peg.857 | -
ATP:nucleoside-diphosphate phosphatransferase | ATP + GDP <-> ADP + GTP | cytosol_0 | 2.7.4.6 | kb|g.2790.peg.215 | -
ATP phosphohydrolase (protein-secreting) | H2O + ATP -> ADP + Phosphate + H+ | cytosol_0 | 3.6.1.15, 3.6.1.3, 3.6.1.5 | unknown gene | -
rxn04457 | H+ + 5-Hydroxy-2-oxo-4-ureido-2,5-dihydro-1H-imidazole-5-carboxylate -> CO2 + (R)-Allantoin | cytosol_0 | - | unknown gene | -
rxn04456 | H+ + 5-Hydroxy-2-oxo-4-ureido-2,5-dihydro-1H-imidazole-5-carboxylate -> CO2 + Allantoin | cytosol_0 | 4.1.1.- | unknown gene | -

Subsystem: Purine metabolism